Starch and sucrose metabolism in Lacticaseibacillus rhamnosus
Subsystem of Lactobacillus rhamnosus strain Lr044 (Tjmoutinho/Lactobacillus), a genome-scale metabolic model of Lacticaseibacillus rhamnosus. It holds 11 reactions and 20 genes.
The model file names no subsystems; reactions are grouped by the subsystem or pathway that their identifiers have in BiGG, VMH, KEGG or MetaCyc, so a group may be only a fragment of its pathway.

1. ATP:alpha-D-glucose-1-phosphate adenylyltransferase (rxn00695_c), EC 2.7.7.27
   ATP + Glucose-1-phosphate <=> PPi + ADPglucose  (cytosol)
   Genes: 47715__SBML_DOTbSBML_DOT__peg_._1952 and 47715__SBML_DOTbSBML_DOT__peg_._2232

2. alpha,alpha-Trehalose:orthophosphate beta-D-glucosyltransferase (rxn01966_c), EC 2.4.1.64
   Phosphate + TRHL <=> D-Glucose + beta-D-Glucose 1-phosphate  (cytosol)
   Genes: 47715__SBML_DOTbSBML_DOT__peg_._174 or 47715__SBML_DOTbSBML_DOT__peg_._2156 or 47715__SBML_DOTbSBML_DOT__peg_._490

3. Maltose:phosphate 1-beta-D-glucosyltransferase (rxn01132_c), EC 2.4.1.8
   Phosphate + Maltose <=> D-Glucose + beta-D-Glucose 1-phosphate  (cytosol)
   Genes: 47715__SBML_DOTbSBML_DOT__peg_._174 or 47715__SBML_DOTbSBML_DOT__peg_._2156 or 47715__SBML_DOTbSBML_DOT__peg_._490

4. alpha,alpha-Trehalose-6-phosphate phosphoglucohydrolase (rxn00606_c), EC 3.2.1.122, 3.2.1.93
   H2O + Trehalose 6-phosphate <=> D-Glucose + D-glucose-6-phosphate  (cytosol)
   Genes: 47715__SBML_DOTbSBML_DOT__peg_._382 or 47715__SBML_DOTbSBML_DOT__peg_._783

5. Maltodextrin glucosidase (maltotriose) (rxn05746_c), EC 2.4.1.8, 3.2.1.20
   H2O + Amylotriose <=> D-Glucose + Maltose  (cytosol)
   Genes: 47715__SBML_DOTbSBML_DOT__peg_._2614 or 47715__SBML_DOTbSBML_DOT__peg_._2687 or 47715__SBML_DOTbSBML_DOT__peg_._3596

6. alpha,alpha-Trehalose glucohydrolase (rxn00007_c), EC 3.2.1.28
   H2O + TRHL <=> 2 D-Glucose  (cytosol)
   Genes: 47715__SBML_DOTbSBML_DOT__peg_._3307

7. maltose glucohydrolase (rxn00022_c), EC 3.2.1.20
   H2O + Maltose => 2 D-Glucose  (cytosol)
   Genes: (47715__SBML_DOTbSBML_DOT__peg_._2614 or 47715__SBML_DOTbSBML_DOT__peg_._2687 or 47715__SBML_DOTbSBML_DOT__peg_._3596) or (47715__SBML_DOTbSBML_DOT__peg_._1907 or 47715__SBML_DOTbSBML_DOT__peg_._2334)

8. beta-D-Glucose 1-phosphate 1,6-phosphomutase (rxn01967_c), EC 5.4.2.6
   beta-D-Glucose 1-phosphate <=> beta-D-Glucose 6-phosphate  (cytosol)
   Genes: (47715__SBML_DOTbSBML_DOT__peg_._131 or 47715__SBML_DOTbSBML_DOT__peg_._489) or (47715__SBML_DOTbSBML_DOT__peg_._131 or 47715__SBML_DOTbSBML_DOT__peg_._489)

9. cellobiose glucohydrolase (rxn00020_c), EC 3.2.1.21
   H2O + CELB => 2 beta-D-Glucose  (cytosol)
   Genes: 47715__SBML_DOTbSBML_DOT__peg_._1581 or 47715__SBML_DOTbSBML_DOT__peg_._1599 or 47715__SBML_DOTbSBML_DOT__peg_._2919 or 47715__SBML_DOTbSBML_DOT__peg_._3026

10. Maltose-6'-phosphate 6-phosphoglucohydrolase (rxn00607_c), EC 3.2.1.122
   H2O + maltose-6-phosphate => D-Glucose + D-glucose-6-phosphate  (cytosol)
   Genes: 47715__SBML_DOTbSBML_DOT__peg_._2622

11. cellobiose glucohydrolase (rxn00222_c), EC 3.2.1.21, 3.2.1.74
   H2O + CELB => 2 D-Glucose  (cytosol)
   Genes: 47715__SBML_DOTbSBML_DOT__peg_._1581 or 47715__SBML_DOTbSBML_DOT__peg_._1599 or 47715__SBML_DOTbSBML_DOT__peg_._2919 or 47715__SBML_DOTbSBML_DOT__peg_._3026